One subsystem of AGORA2 Salmonella enterica subsp enterica serovar Agona str 66 F 99, a genome-scale metabolic model of Salmonella enterica subsp enterica serovar Agona str 66 F 99, version 2.01: 9 reactions and 10 genes.

reaction | equation | compartment | EC | gene rule | PMID
(S)-3-Hydroxybutanoyl-coa[c] 3-epimerase | (S)-3-hydroxybutanoyl-CoA(4-) <-> (R)-3-hydroxybutanoyl-CoA(4-) | cytosol | 5.1.2.3 | (SA66_RS22050 or SA66_RS06875) or (SA66_RS06875 or SA66_RS22050) | -
Acetyl-CoA:acetoacetyl-CoA transferase, reversible | Acetoacetyl-CoA + Acetate <-> Acetoacetate + Acetyl-CoA | cytosol | 2.8.3.8 | SA66_RS14800 and SA66_RS14800 | -
(R)-3-Hydroxybutanoate:NAD+ oxidoreductase | (R)-3-hydroxybutyrate + NAD+ <-> Acetoacetate + H+ + NADH | cytosol | 1.1.1.30 | SA66_RS00625 | -
Acetyl-CoA:butyrate-CoA transferase, reversible | Acetate + Butanoyl-CoA <-> Acetyl-CoA + Butyrate | cytosol | 2.8.3.8 | SA66_RS14800 and SA66_RS14800 | -
Glutaconyl-1-CoA carboxy-lyase | Glutaconoyl-CoA <-> crotonoyl-CoA(4-) + CO2 | cytosol | - | WP_001180858.1 | -
acyl-CoA dehydrogenase (butanoyl-CoA) | crotonoyl-CoA(4-) + H+ + NADH <-> Butanoyl-CoA + NAD+ | cytosol | 1.3.8.1 | SA66_RS17935 | -
glutaryl-CoA dehydrogenase | FAD + glutaryl-CoA(5-) + H+ -> crotonoyl-CoA(4-) + CO2 + FADH2 | cytosol | 1.3.8.6 | - | -
succinate-semialdehyde dehydrogenase (NAD), reversible | H2O + NAD+ + Succinic semialdehyde <-> 2 H+ + NADH + Succinate | cytosol | 1.2.1.16, 1.2.1.24 | (SA66_RS16440 or SA66_RS15760) or WP_000450729.1 | -
succinate-semialdehyde dehydrogenase (NADP), reversible | H2O + NADP+ + Succinic semialdehyde <-> 2 H+ + NADPH + Succinate | cytosol | 1.2.1.16 | SA66_RS01295 | -

Subsystem: Butanoate metabolism